AGORA2 Fusobacterium nucleatum subsp nucleatum ATCC 23726: Fatty acid synthesis
Organism: Fusobacterium nucleatum subsp nucleatum ATCC 23726
122 reactions and 13 genes.

1. 10-methyl-undecanoyl-ACPmalonyl-[acyl-carrier-protein] C-acyltransferase (decarboxylating) (3OAS10M11), EC 2.3.1.41
   10-methyl-undecanoyl-ACP + proton + Malonyl-[acyl-carrier protein] → 12-methyl-3-oxo-tridecanoyl-ACP + acyl carrier protein + Carbon dioxide  (cytosol)
   Genes: C4N14_RS04140 and C4N14_RS04125

2. 12-methyl-3-oxo-tridecanoyl-ACPNADP+ oxidoreductase (3OAR12M13), EC 1.1.1.100
   12-methyl-3-oxo-tridecanoyl-ACP + proton + Nicotinamide adenine dinucleotide phosphate - reduced ⇌ 12-methyl-3-hydroxy-tridecanoyl-ACP + Nicotinamide adenine dinucleotide phosphate  (cytosol)
   Genes: C4N14_RS07690 or C4N14_RS04480 or C4N14_RS09770

3. 12-methyl-tridecanoyl-ACPmalonyl-[acyl-carrier-protein] C-acyltransferase (decarboxylating) (3OAS12M13), EC 2.3.1.41
   12-methyl-tridecanoyl-ACP + proton + Malonyl-[acyl-carrier protein] → 14-methyl-3-oxo-pentadecanoyl-ACP + acyl carrier protein + Carbon dioxide  (cytosol)
   Genes: C4N14_RS04125 and C4N14_RS04140

4. 14-methyl-3-oxo-pentadecanoyl-ACPNADP+ oxidoreductase (3OAR14M15), EC 1.1.1.100
   14-methyl-3-oxo-pentadecanoyl-ACP + proton + Nicotinamide adenine dinucleotide phosphate - reduced ⇌ 14-methyl-3-hydroxy-pentadecanoyl-ACP + Nicotinamide adenine dinucleotide phosphate  (cytosol)
   Genes: C4N14_RS07690 or C4N14_RS09770 or C4N14_RS04480

5. 2-methylpropionyl-ACPmalonyl-[acyl-carrier-protein] C-acyltransferase (decarboxylating) (3OAS2M3), EC 2.3.1.41
   2-methylpropionyl-ACP,isobutyryl-ACP + proton + Malonyl-[acyl-carrier protein] → 4-methyl-3-oxo-pentanoyl-ACP + acyl carrier protein + Carbon dioxide  (cytosol)
   Genes: C4N14_RS04140 and C4N14_RS04125

6. 4-methyl-3-oxo-pentanoyl-ACPNADP+ oxidoreductase (3OAR4M5), EC 1.1.1.100
   4-methyl-3-oxo-pentanoyl-ACP + proton + Nicotinamide adenine dinucleotide phosphate - reduced ⇌ 4-methyl-3-hydroxy-pentanoyl-ACP + Nicotinamide adenine dinucleotide phosphate  (cytosol)
   Genes: C4N14_RS09770 or C4N14_RS04480 or C4N14_RS07690

7. 3-methylbutanoyl-ACPmalonyl-[acyl-carrier-protein] C-acyltransferase (decarboxylating) (3OAS3M4), EC 2.3.1.41
   3-methylbutanoyl-ACP,isovaleryl-ACP + proton + Malonyl-[acyl-carrier protein] → 5-methyl-3-oxo-hexanoyl-ACP + acyl carrier protein + Carbon dioxide  (cytosol)
   Genes: C4N14_RS04125 and C4N14_RS04140

8. 5-methyl-3-oxo-hexanoyl-ACPNADP+ oxidoreductase (3OAR5M6), EC 1.1.1.100
   5-methyl-3-oxo-hexanoyl-ACP + proton + Nicotinamide adenine dinucleotide phosphate - reduced ⇌ 5-methyl-3-hydroxy-hexanoyl-ACP + Nicotinamide adenine dinucleotide phosphate  (cytosol)
   Genes: C4N14_RS07690 or C4N14_RS09770 or C4N14_RS04480

9. 5-methyl-3-hydroxy-hexanoyl-ACP hydro-lyase (3HAD5M6), EC 4.2.1.59
   5-methyl-3-hydroxy-hexanoyl-ACP → 5-methyl-trans-hex-2-enoyl-ACP + Water  (cytosol)

10. 5mthex2eACP[c][e]:nad[c]P+ oxidoreductase (A-specific) (EAR5M6), EC 1.3.1.10
   5-methyl-trans-hex-2-enoyl-ACP + proton + Nicotinamide adenine dinucleotide phosphate - reduced → 5-methyl-hexanoyl-ACP + Nicotinamide adenine dinucleotide phosphate  (cytosol)

11. 5-methyl-hexanoyl-ACPmalonyl-[acyl-carrier-protein] C-acyltransferase (decarboxylating) (3OAS5M6), EC 2.3.1.41
   5-methyl-hexanoyl-ACP + proton + Malonyl-[acyl-carrier protein] → 7-methyl-3-oxo-octanoyl-ACP + acyl carrier protein + Carbon dioxide  (cytosol)
   Genes: C4N14_RS04140 and C4N14_RS04125

12. 7-methyl-3-oxo-octanoyl-ACPNADP+ oxidoreductase (3OAR7M8), EC 1.1.1.100
   7-methyl-3-oxo-octanoyl-ACP + proton + Nicotinamide adenine dinucleotide phosphate - reduced ⇌ 7-methyl-3-hydroxy-octanoyl-ACP + Nicotinamide adenine dinucleotide phosphate  (cytosol)
   Genes: C4N14_RS07690 or C4N14_RS04480 or C4N14_RS09770

13. 7-methyl-3-hydroxy-octanoyl-ACP hydro-lyase (3HAD7M8), EC 4.2.1.59
   7-methyl-3-hydroxy-octanoyl-ACP → 7-methyl-trans-oct-2-enoyl-ACP + Water  (cytosol)

14. 7mtoct2eACP[c][e]:nad[c]P+ oxidoreductase (A-specific) (EAR7M8), EC 1.3.1.10
   7-methyl-trans-oct-2-enoyl-ACP + proton + Nicotinamide adenine dinucleotide phosphate - reduced → 7-methyl-octanoyl-ACP + Nicotinamide adenine dinucleotide phosphate  (cytosol)

15. 7-methyl-octanoyl-ACPmalonyl-[acyl-carrier-protein] C-acyltransferase (decarboxylating) (3OAS7M8), EC 2.3.1.41
   7-methyl-octanoyl-ACP + proton + Malonyl-[acyl-carrier protein] → 9-methyl-3-oxo-decanoyl-ACP + acyl carrier protein + Carbon dioxide  (cytosol)
   Genes: C4N14_RS04140 and C4N14_RS04125

16. 9-methyl-3-oxo-decanoyl-ACPNADP+ oxidoreductase (3OAR9M10), EC 1.1.1.100
   9-methyl-3-oxo-decanoyl-ACP + proton + Nicotinamide adenine dinucleotide phosphate - reduced ⇌ 9-methyl-3-hydroxy-decanoyl-ACP + Nicotinamide adenine dinucleotide phosphate  (cytosol)
   Genes: C4N14_RS07690 or C4N14_RS09770 or C4N14_RS04480

17. 9-methyl-3-hydroxy-decanoyl-ACP hydro-lyase (3HAD9M10), EC 4.2.1.59
   9-methyl-3-hydroxy-decanoyl-ACP → 9-methyl-trans-dec-2-enoyl-ACP + Water  (cytosol)

18. 9mtdec2eACP[c][e]:nad[c]P+ oxidoreductase (A-specific (EAR9M10), EC 1.3.1.10
   9-methyl-trans-dec-2-enoyl-ACP + proton + Nicotinamide adenine dinucleotide phosphate - reduced → 9-methyl-decanoyl-ACP + Nicotinamide adenine dinucleotide phosphate  (cytosol)

19. 9-methyl-decanoyl-ACPmalonyl-[acyl-carrier-protein] C-acyltransferase (decarboxylating) (3OAS9M10), EC 2.3.1.41
   9-methyl-decanoyl-ACP + proton + Malonyl-[acyl-carrier protein] → 11-methyl-3-oxo-dodecanoyl-ACP + acyl carrier protein + Carbon dioxide  (cytosol)
   Genes: C4N14_RS04140 and C4N14_RS04125

20. 11-methyl-3-oxo-dodecanoyl-ACPNADP+ oxidoreductase (3OAR11M12), EC 1.1.1.100
   11-methyl-3-oxo-dodecanoyl-ACP + proton + Nicotinamide adenine dinucleotide phosphate - reduced ⇌ 11-methyl-3-hydroxy-dodecanoyl-ACP + Nicotinamide adenine dinucleotide phosphate  (cytosol)
   Genes: C4N14_RS07690 or C4N14_RS09770 or C4N14_RS04480

21. 11-methyl-3-hydroxy-dodecanoyl-ACP hydro-lyase (3HAD11M12), EC 4.2.1.59
   11-methyl-3-hydroxy-dodecanoyl-ACP → 11-methyl-trans-dodec-2-enoyl-ACP + Water  (cytosol)

22. 11mtddec2eACP[c][e]:nad[c]P+ oxidoreductase (A-specific) (EAR11M12), EC 1.3.1.10
   11-methyl-trans-dodec-2-enoyl-ACP + proton + Nicotinamide adenine dinucleotide phosphate - reduced → 11-methyl-dodecanoyl-ACP + Nicotinamide adenine dinucleotide phosphate  (cytosol)

23. 11-methyl-dodecanoyl-ACPmalonyl-[acyl-carrier-protein] C-acyltransferase (decarboxylating) (3OAS11M12), EC 2.3.1.41
   11-methyl-dodecanoyl-ACP + proton + Malonyl-[acyl-carrier protein] → 13-methyl-3-oxo-tetra-decanoyl-ACP + acyl carrier protein + Carbon dioxide  (cytosol)
   Genes: C4N14_RS04125 and C4N14_RS04140

24. 13-methyl-3-oxo-tetra-decanoyl-ACPNADP+ oxidoreductase (3OAR13M14), EC 1.1.1.100
   13-methyl-3-oxo-tetra-decanoyl-ACP + proton + Nicotinamide adenine dinucleotide phosphate - reduced ⇌ 13-methyl-3-hydroxy-tetra-decanoyl-ACP + Nicotinamide adenine dinucleotide phosphate  (cytosol)
   Genes: C4N14_RS07690 or C4N14_RS04480 or C4N14_RS09770

25. 13-methyl-3-hydroxy-tetra-decanoyl-ACP hydro-lyase (3HAD13M14), EC 4.2.1.59
   13-methyl-3-hydroxy-tetra-decanoyl-ACP → 13-methyl-trans-tetra-dec-2-enoyl-ACP + Water  (cytosol)

26. 13mtmrs2eACP[c][e]:nad[c]P+ oxidoreductase (A-specific) (EAR13M14), EC 1.3.1.10
   13-methyl-trans-tetra-dec-2-enoyl-ACP + proton + Nicotinamide adenine dinucleotide phosphate - reduced → 13-methyl-tetra-decanoyl-ACP + Nicotinamide adenine dinucleotide phosphate  (cytosol)

27. 13-methyl-tetra-decanoyl-ACPmalonyl-[acyl-carrier-protein] C-acyltransferase (decarboxylating) (3OAS13M14), EC 2.3.1.41
   13-methyl-tetra-decanoyl-ACP + proton + Malonyl-[acyl-carrier protein] → 15-methyl-3-oxo-hexa-decanoyl-ACP + acyl carrier protein + Carbon dioxide  (cytosol)
   Genes: C4N14_RS04125 and C4N14_RS04140

28. 15-methyl-3-oxo-hexa-decanoyl-ACPNADP+ oxidoreductase (3OAR15M16), EC 1.1.1.100
   15-methyl-3-oxo-hexa-decanoyl-ACP + proton + Nicotinamide adenine dinucleotide phosphate - reduced ⇌ 15-methyl-3-hydroxy-hexa-decanoyl-ACP + Nicotinamide adenine dinucleotide phosphate  (cytosol)
   Genes: C4N14_RS07690 or C4N14_RS09770 or C4N14_RS04480

29. 15-methyl-3-hydroxy-hexa-decanoyl-ACP hydro-lyase (3HAD15M16), EC 4.2.1.59
   15-methyl-3-hydroxy-hexa-decanoyl-ACP → 15-methyl-trans-hexa-dec-2-enoyl-ACP + Water  (cytosol)

30. 15mtpalm2eACP[c][e]:nad[c]P+ oxidoreductase (A-specific) (EAR15M16), EC 1.3.1.10
   15-methyl-trans-hexa-dec-2-enoyl-ACP + proton + Nicotinamide adenine dinucleotide phosphate - reduced → 15-methyl-hexa-decanoyl-ACP + Nicotinamide adenine dinucleotide phosphate  (cytosol)

31. 4-methyl-3-oxo-hexanoyl-ACPmalonyl-[acyl-carrier-protein] C-acyltransferase (decarboxylating) (3OAS4M3O6), EC 2.3.1.41
   2-methylbutanoyl-ACP,2-methylbutyryl-ACP + proton + Malonyl-[acyl-carrier protein] → 4-methyl-3-oxo-hexanoyl-ACP + acyl carrier protein + Carbon dioxide  (cytosol)
   Genes: C4N14_RS04125 and C4N14_RS04140

32. 4-methyl-3-oxo-hexanoyl-ACPNADP+ oxidoreductase (3OAR4M6), EC 1.1.1.100
   4-methyl-3-oxo-hexanoyl-ACP + proton + Nicotinamide adenine dinucleotide phosphate - reduced ⇌ 4-methyl-3-hydroxy-hexanoyl-ACP + Nicotinamide adenine dinucleotide phosphate  (cytosol)
   Genes: C4N14_RS04480 or C4N14_RS09770 or C4N14_RS07690

33. 4-methyl-3-hydroxy-hexanoyl-ACP hydro-lyase (3HAD4M6), EC 4.2.1.59
   4-methyl-3-hydroxy-hexanoyl-ACP → 4-methyl-trans-hex-2-enoyl-ACP + Water  (cytosol)

34. 4mthex2eACP[c][e]:nad[c]P+ oxidoreductase (A-specific) (EAR4M6), EC 1.3.1.10
   4-methyl-trans-hex-2-enoyl-ACP + proton + Nicotinamide adenine dinucleotide phosphate - reduced → 4-methyl-hexanoyl-ACP + Nicotinamide adenine dinucleotide phosphate  (cytosol)

35. 4-methyl-hexanoyl-ACPmalonyl-[acyl-carrier-protein] C-acyltransferase (decarboxylating) (3OAS4M6), EC 2.3.1.41
   4-methyl-hexanoyl-ACP + proton + Malonyl-[acyl-carrier protein] → 6-methyl-3-oxo-octanoyl-ACP + acyl carrier protein + Carbon dioxide  (cytosol)
   Genes: C4N14_RS04125 and C4N14_RS04140

36. 6-methyl-3-oxo-octanoyl-ACPNADP+ oxidoreductase (3OAR6M8), EC 1.1.1.100
   6-methyl-3-oxo-octanoyl-ACP + proton + Nicotinamide adenine dinucleotide phosphate - reduced ⇌ 6-methyl-3-hydroxy-octanoyl-ACP + Nicotinamide adenine dinucleotide phosphate  (cytosol)
   Genes: C4N14_RS07690 or C4N14_RS09770 or C4N14_RS04480

37. 6-methyl-3-hydroxy-octanoyl-ACP hydro-lyase (3HAD6M8), EC 4.2.1.59
   6-methyl-3-hydroxy-octanoyl-ACP → 6-methyl-trans-oct-2-enoyl-ACP + Water  (cytosol)

38. 6mtoct2eACP[c][e]:nad[c]P+ oxidoreductase (A-specific) (EAR6M8), EC 1.3.1.10
   6-methyl-trans-oct-2-enoyl-ACP + proton + Nicotinamide adenine dinucleotide phosphate - reduced → 6-methyl-octanoyl-ACP + Nicotinamide adenine dinucleotide phosphate  (cytosol)

39. 6-methyl-octanoyl-ACPmalonyl-[acyl-carrier-protein] C-acyltransferase (decarboxylating) (3OAS6M8), EC 2.3.1.41
   6-methyl-octanoyl-ACP + proton + Malonyl-[acyl-carrier protein] → 8-methyl-3-oxo-decanoyl-ACP + acyl carrier protein + Carbon dioxide  (cytosol)
   Genes: C4N14_RS04140 and C4N14_RS04125

40. 8-methyl-3-oxo-decanoyl-ACPNADP+ oxidoreductase (3OAR8M10), EC 1.1.1.100
   8-methyl-3-oxo-decanoyl-ACP + proton + Nicotinamide adenine dinucleotide phosphate - reduced ⇌ 8-methyl-3-hydroxy-decanoyl-ACP + Nicotinamide adenine dinucleotide phosphate  (cytosol)
   Genes: C4N14_RS07690 or C4N14_RS04480 or C4N14_RS09770

41. 8-methyl-3-hydroxy-decanoyl-ACP hydro-lyase (3HAD8M10), EC 4.2.1.59
   8-methyl-3-hydroxy-decanoyl-ACP → 8-methyl-trans-dec-2-enoyl-ACP + Water  (cytosol)

42. 8mtdec2eACP[c][e]:nad[c]P+ oxidoreductase (A-specific) (EAR8M10), EC 1.3.1.10
   8-methyl-trans-dec-2-enoyl-ACP + proton + Nicotinamide adenine dinucleotide phosphate - reduced → 8-methyl-decanoyl-ACP + Nicotinamide adenine dinucleotide phosphate  (cytosol)

43. 8-methyl-decanoyl-ACPmalonyl-[acyl-carrier-protein] C-acyltransferase (decarboxylating) (3OAS8M10), EC 2.3.1.41
   8-methyl-decanoyl-ACP + proton + Malonyl-[acyl-carrier protein] → 10-methyl-3-oxo-dodecanoyl-ACP + acyl carrier protein + Carbon dioxide  (cytosol)
   Genes: C4N14_RS04125 and C4N14_RS04140

44. 10-methyl-3-oxo-dodecanoyl-ACPNADP+ oxidoreductase (3OAR10M12), EC 1.1.1.100
   10-methyl-3-oxo-dodecanoyl-ACP + proton + Nicotinamide adenine dinucleotide phosphate - reduced ⇌ 10-methyl-3-hydroxy-dodecanoyl-ACP + Nicotinamide adenine dinucleotide phosphate  (cytosol)
   Genes: C4N14_RS07690 or C4N14_RS09770 or C4N14_RS04480

45. 10-methyl-3-hydroxy-dodecanoyl-ACP hydro-lyase (3HAD10M12), EC 4.2.1.59
   10-methyl-3-hydroxy-dodecanoyl-ACP → 10-methyl-trans-dodec-2-enoyl-ACP + Water  (cytosol)

46. 10mtddec2eACP[c][e]:nad[c]P+ oxidoreductase (A-specific) (EAR10M12), EC 1.3.1.10
   10-methyl-trans-dodec-2-enoyl-ACP + proton + Nicotinamide adenine dinucleotide phosphate - reduced → 10-methyl-dodecanoyl-ACP + Nicotinamide adenine dinucleotide phosphate  (cytosol)

47. 10-methyl-dodecanoyl-ACPmalonyl-[acyl-carrier-protein] C-acyltransferase (decarboxylating) (3OAS10M12), EC 2.3.1.41
   10-methyl-dodecanoyl-ACP + proton + Malonyl-[acyl-carrier protein] → 12-methyl-3-oxo-tetra-decanoyl-ACP + acyl carrier protein + Carbon dioxide  (cytosol)
   Genes: C4N14_RS04125 and C4N14_RS04140

48. 12-methyl-3-oxo-tetra-decanoyl-ACPNADP+ oxidoreductase (3OAR12M14), EC 1.1.1.100
   12-methyl-3-oxo-tetra-decanoyl-ACP + proton + Nicotinamide adenine dinucleotide phosphate - reduced ⇌ 12-methyl-3-hydroxy-tetra-decanoyl-ACP + Nicotinamide adenine dinucleotide phosphate  (cytosol)
   Genes: C4N14_RS09770 or C4N14_RS04480 or C4N14_RS07690

49. 12-methyl-3-hydroxy-tetra-decanoyl-ACP hydro-lyase (3HAD12M14), EC 4.2.1.59
   12-methyl-3-hydroxy-tetra-decanoyl-ACP → 12-methyl-trans-tetra-dec-2-enoyl-ACP + Water  (cytosol)

50. 12mtmrs2eACP[c][e]:nad[c]P+ oxidoreductase (A-specific) (EAR12M14), EC 1.3.1.10
   12-methyl-trans-tetra-dec-2-enoyl-ACP + proton + Nicotinamide adenine dinucleotide phosphate - reduced → 12-methyl-tetra-decanoyl-ACP + Nicotinamide adenine dinucleotide phosphate  (cytosol)

51. 12-methyl-tetra-decanoyl-ACPmalonyl-[acyl-carrier-protein] C-acyltransferase (decarboxylating) (3OAS12M14), EC 2.3.1.41
   12-methyl-tetra-decanoyl-ACP + proton + Malonyl-[acyl-carrier protein] → 14-methyl-3-oxo-hexa-decanoyl-ACP + acyl carrier protein + Carbon dioxide  (cytosol)
   Genes: C4N14_RS04125 and C4N14_RS04140

52. 14-methyl-3-oxo-hexa-decanoyl-ACPNADP+ oxidoreductase (3OAR14M16), EC 1.1.1.100
   14-methyl-3-oxo-hexa-decanoyl-ACP + proton + Nicotinamide adenine dinucleotide phosphate - reduced ⇌ 14-methyl-3-hydroxy-hexa-decanoyl-ACP + Nicotinamide adenine dinucleotide phosphate  (cytosol)
   Genes: C4N14_RS04480 or C4N14_RS09770 or C4N14_RS07690

53. 14-methyl-3-hydroxy-hexa-decanoyl-ACP hydro-lyase (3HAD14M16), EC 4.2.1.59
   14-methyl-3-hydroxy-hexa-decanoyl-ACP → 14-methyl-trans-hexa-dec-2-enoyl-ACP + Water  (cytosol)

54. 14mtpalm2eACP[c][e]:nad[c]P+ oxidoreductase (A-specific) (EAR14M16), EC 1.3.1.10
   14-methyl-trans-hexa-dec-2-enoyl-ACP + proton + Nicotinamide adenine dinucleotide phosphate - reduced → 14-methyl-hexa-decanoyl-ACP + Nicotinamide adenine dinucleotide phosphate  (cytosol)

55. 4-methyl-pentanoyl-ACPmalonyl-[acyl-carrier-protein] C-acyltransferase (decarboxylating) (3OAS4M5), EC 2.3.1.41
   4-methyl-pentanoyl-ACP + proton + Malonyl-[acyl-carrier protein] → 6-methyl-3-oxo-heptanoyl-ACP + acyl carrier protein + Carbon dioxide  (cytosol)
   Genes: C4N14_RS04140 and C4N14_RS04125

56. 6-methyl-3-oxo-heptanoyl-ACPNADP+ oxidoreductase (3OAR6M7), EC 1.1.1.100
   6-methyl-3-oxo-heptanoyl-ACP + proton + Nicotinamide adenine dinucleotide phosphate - reduced ⇌ 6-methyl-3-hydroxy-heptanoyl-ACP + Nicotinamide adenine dinucleotide phosphate  (cytosol)
   Genes: C4N14_RS09770 or C4N14_RS04480 or C4N14_RS07690

57. 6-methyl-heptanoyl-ACPmalonyl-[acyl-carrier-protein] C-acyltransferase (decarboxylating) (3OAS6M7), EC 2.3.1.41
   6-methyl-heptanoyl-ACP + proton + Malonyl-[acyl-carrier protein] → 8-methyl-3-oxo-nonanoyl-ACP + acyl carrier protein + Carbon dioxide  (cytosol)
   Genes: C4N14_RS04125 and C4N14_RS04140

58. 8-methyl-3-oxo-nonanoyl-ACPNADP+ oxidoreductase (3OAR8M9), EC 1.1.1.100
   8-methyl-3-oxo-nonanoyl-ACP + proton + Nicotinamide adenine dinucleotide phosphate - reduced ⇌ 8-methyl-3-hydroxy-nonanoyl-ACP + Nicotinamide adenine dinucleotide phosphate  (cytosol)
   Genes: C4N14_RS09770 or C4N14_RS04480 or C4N14_RS07690

59. 8-methyl-nonanoyl-ACPmalonyl-[acyl-carrier-protein] C-acyltransferase (decarboxylating) (3OAS8M9), EC 2.3.1.41
   8-methyl-nonanoyl-ACP + proton + Malonyl-[acyl-carrier protein] → 10-methyl-3-oxo-undecanoyl-ACP + acyl carrier protein + Carbon dioxide  (cytosol)
   Genes: C4N14_RS04125 and C4N14_RS04140

60. 10-methyl-3-oxo-undecanoyl-ACPNADP+ oxidoreductase (3OAR10M11), EC 1.1.1.100
   10-methyl-3-oxo-undecanoyl-ACP + proton + Nicotinamide adenine dinucleotide phosphate - reduced ⇌ 10-methyl-3-hydroxy-undecanoyl-ACP + Nicotinamide adenine dinucleotide phosphate  (cytosol)
   Genes: C4N14_RS07690 or C4N14_RS09770 or C4N14_RS04480

61. 3-hydroxyacyl-CoA dehydratase (3-hydroxyisobutyryl-CoA) (ECOAH12), EC 4.2.1.17
   2-Methylprop-2-enoyl-CoA + Water → (S)-3-Hydroxyisobutyryl-CoA  (cytosol)
   Genes: C4N14_RS04730 or WP_005901833.1 or WP_005903503.1

62. 3-hydroxyacyl-CoA ((R)-3-hydroxybutanoyl-CoA) (ECOAH1R), EC 4.2.1.55
   (R)-3-hydroxybutanoyl-CoA(4-) ⇌ crotonoyl-CoA(4-) + Water  (cytosol)
   Genes: C4N14_RS07080

63. 3-hydroxyacyl-CoA dehydratase (3-hydroxybutanoyl-CoA) (ECOAH1), EC 4.2.1.17
   (S)-3-hydroxybutanoyl-CoA(4-) ⇌ crotonoyl-CoA(4-) + Water  (cytosol)
   Genes: WP_005903503.1 or WP_005901833.1 or C4N14_RS04730

64. 2-Methylprop-2-enoyl-CoA (2-Methylbut-2-enoyl-CoA) (ECOAH9), EC 4.2.1.17
   2-methylcrotonoyl-CoA(4-) + Water ⇌ (2S,3S)-3-hydroxy-2-methylbutanoyl-CoA(4-)  (cytosol)
   Genes: WP_005901833.1 or WP_005903503.1 or C4N14_RS04730

65. 3-hydroxyacyl-CoA dehydrogenase (2-Methylacetoacetyl-CoA) (HACD9), EC 1.1.1.35
   (2S,3S)-3-hydroxy-2-methylbutanoyl-CoA(4-) + Nicotinamide adenine dinucleotide ⇌ 2-methylacetoacetyl-CoA(4-) + proton + Nicotinamide adenine dinucleotide - reduced  (cytosol)
   Genes: (unknown gene and C4N14_RS07085) or C4N14_RS07085

66. Fatty-Acid- Coenzyme A Ligase (Tetradecanoate) (FACOAL140i), EC 6.2.1.3
   ATP + Coenzyme A + tetradecanoate (n-C14:0) → AMP + Diphosphate + Tetradecanoyl-CoA (n-C14:0CoA)  (cytosol)
   Genes: WP_005902866.1

67. C160 Fatty Acid Activation (FACOAL160i), EC 6.2.1.3
   ATP + Coenzyme A + Hexadecanoate (n-C16:0) → AMP + Palmitoyl-CoA (n-C16:0CoA) + Diphosphate  (cytosol)
   Genes: WP_005902866.1

68. Fatty-Acid- Coenzyme A Ligase (Hexadecenoate) (FACOAL161)
   ATP + Coenzyme A + Hexadecenoate (n-C16:1) ⇌ AMP + Hexadecenoyl-CoA (n-C16:1CoA) + Diphosphate  (cytosol)
   Genes: WP_005902866.1

69. C180 Fatty Acid Activation (FACOAL180i), EC 6.2.1.3
   ATP + Coenzyme A + octadecanoate (n-C18:0) → AMP + Diphosphate + Stearoyl-CoA (n-C18:0CoA)  (cytosol)
   Genes: WP_005902866.1

70. C181 Fatty Acid Activation (FACOAL181i), EC 6.2.1.3
   ATP + Coenzyme A + octadecenoate (n-C18:1) → AMP + Octadecenoyl-CoA (n-C18:1CoA) + Diphosphate  (cytosol)
   Genes: WP_005902866.1

71. fatty-acid--CoA ligase (ANTEISO15) (FACOALAI15), EC 6.2.1.3
   ATP + Coenzyme A + Fatty acid (Anteiso-C15:0) ⇌ fa4coa,Anteiso-C15:0 CoA Anteisopentadecanoyl-CoA + AMP + Diphosphate  (cytosol)
   Genes: WP_005902866.1

72. fatty-acid--CoA ligase (ANTEISO17) (FACOALAI17), EC 6.2.1.3
   ATP + Coenzyme A + Fatty acid (Anteiso-C17:0) ⇌ fa12coa,Anteiso-C17:0 CoA Anteisoheptadecanoyl-CoA + AMP + Diphosphate  (cytosol)
   Genes: WP_005902866.1

73. fatty-acid--CoA ligase (ISO14) (FACOALI14), EC 6.2.1.3
   ATP + Coenzyme A + Fatty acid (Iso-C14:0) ⇌ AMP + fa1coa,Iso-C14:0 CoA Isotetradecanoyl-CoA + Diphosphate  (cytosol)
   Genes: WP_005902866.1

74. fatty-acid--CoA ligase (ISO15) (FACOALI15), EC 6.2.1.3
   ATP + Coenzyme A + Fatty acid (Iso-C15:0) ⇌ AMP + fa3coa,Iso-C15:0 CoA Isopentadecanoyl-CoA + Diphosphate  (cytosol)
   Genes: WP_005902866.1

75. fatty-acid--CoA ligase (ISO16) (FACOALI16), EC 6.2.1.3
   ATP + Coenzyme A + Fatty acid (iso-C16:0) ⇌ AMP + fa6coa,Iso-C16:0 CoA Isohexadecanoyl-CoA + Diphosphate  (cytosol)
   Genes: WP_005902866.1

76. fatty-acid--CoA ligase (ISO17) (FACOALI17), EC 6.2.1.3
   ATP + Coenzyme A + Fatty acid (Iso-C17:0) ⇌ AMP + fa11coa, Iso-C17:0 CoA Isoheptadecanoyl-CoA + Diphosphate  (cytosol)
   Genes: WP_005902866.1

77. 3-hydroxyacyl-CoA dehydrogenase (acetoacetyl-CoA) (HACD1), EC 1.1.1.35
   Acetoacetyl-CoA + proton + Nicotinamide adenine dinucleotide - reduced ⇌ (S)-3-hydroxybutanoyl-CoA(4-) + Nicotinamide adenine dinucleotide  (cytosol)
   Genes: (unknown gene and C4N14_RS07085) or C4N14_RS07085

78. 3-hydroxyacyl-CoA dehydrogenase (3-oxohexanoyl-CoA) (HACD2), EC 1.1.1.35
   3-Oxohexanoyl-CoA + proton + Nicotinamide adenine dinucleotide - reduced ⇌ (S)-3-Hydroxyhexanoyl-CoA + Nicotinamide adenine dinucleotide  (cytosol)
   Genes: (C4N14_RS07085 and unknown gene) or C4N14_RS07085

79. 3-hydroxyacyl-CoA dehydrogenase (3-oxooctanoyl-CoA) (HACD3), EC 1.1.1.35
   3-Oxooctanoyl-CoA + proton + Nicotinamide adenine dinucleotide - reduced ⇌ (S)-3-Hydroxyoctanoyl-CoA + Nicotinamide adenine dinucleotide  (cytosol)
   Genes: (unknown gene and C4N14_RS07085) or C4N14_RS07085

80. 3-hydroxyacyl-CoA dehydratase (3-hydroxyoctanoyl-CoA) (ECOAH3), EC 4.2.1.17
   (S)-3-Hydroxyoctanoyl-CoA ⇌ Water + trans-Oct-2-enoyl-CoA  (cytosol)
   Genes: C4N14_RS04730 or WP_005903503.1 or WP_005901833.1

81. 3-hydroxyacyl-CoA dehydrogenase (3-oxodecanoyl-CoA) (HACD4), EC 1.1.1.35
   3-Oxodecanoyl-CoA + proton + Nicotinamide adenine dinucleotide - reduced ⇌ (S)-3-Hydroxydecanoyl-CoA + Nicotinamide adenine dinucleotide  (cytosol)
   Genes: (unknown gene and C4N14_RS07085) or C4N14_RS07085

82. 3-hydroxyacyl-CoA dehydratase (3-hydroxydecanoyl-CoA) (ECOAH4), EC 4.2.1.17
   (S)-3-Hydroxydecanoyl-CoA ⇌ trans-Dec-2-enoyl-CoA + Water  (cytosol)
   Genes: C4N14_RS04730 or WP_005901833.1 or WP_005903503.1

83. 3-hydroxyacyl-CoA dehydrogenase (3-oxododecanoyl-CoA) (HACD5), EC 1.1.1.35
   3-Oxododecanoyl-CoA + proton + Nicotinamide adenine dinucleotide - reduced ⇌ (S)-3-Hydroxydodecanoyl-CoA + Nicotinamide adenine dinucleotide  (cytosol)
   Genes: (unknown gene and C4N14_RS07085) or C4N14_RS07085

84. 3-hydroxyacyl-CoA dehydratase (3-hydroxydodecanoyl-CoA) (ECOAH5), EC 4.2.1.17
   (S)-3-Hydroxydodecanoyl-CoA ⇌ trans-Dodec-2-enoyl-CoA + Water  (cytosol)
   Genes: WP_005903503.1 or WP_005901833.1 or C4N14_RS04730

85. 3-hydroxyacyl-CoA dehydrogenase (3-oxotetradecanoyl-CoA) (HACD6), EC 1.1.1.35
   3-Oxotetradecanoyl-CoA + proton + Nicotinamide adenine dinucleotide - reduced ⇌ (S)-3-Hydroxytetradecanoyl-CoA + Nicotinamide adenine dinucleotide  (cytosol)
   Genes: (C4N14_RS07085 and unknown gene) or C4N14_RS07085

86. 3-hydroxyacyl-CoA dehydratase (3-hydroxytetradecanoyl-CoA) (ECOAH6), EC 4.2.1.17
   (S)-3-Hydroxytetradecanoyl-CoA ⇌ Water + trans-Tetradec-2-enoyl-CoA  (cytosol)
   Genes: WP_005903503.1 or WP_005901833.1 or C4N14_RS04730

87. 3-hydroxyacyl-CoA dehydrogenase (3-oxohexadecanoyl-CoA) (HACD7), EC 1.1.1.35
   3-oxopalmitoyl-CoA(4-) + proton + Nicotinamide adenine dinucleotide - reduced ⇌ (S)-3-Hydroxyhexadecanoyl-CoA + Nicotinamide adenine dinucleotide  (cytosol)
   Genes: (unknown gene and C4N14_RS07085) or C4N14_RS07085

88. 3-hydroxyacyl-CoA dehydratase (3-hydroxyhexadecanoyl-CoA) (ECOAH7), EC 4.2.1.17
   (S)-3-Hydroxyhexadecanoyl-CoA ⇌ Water + trans-Hexadec-2-enoyl-CoA  (cytosol)
   Genes: C4N14_RS04730 or WP_005901833.1 or WP_005903503.1

89. 3-hydroxyadipyl-CoA dehydrogenase (NADH) (HADPCOADH3), EC 1.1.1.35
   (3S)-3-Hydroxyadipyl-CoA + Nicotinamide adenine dinucleotide → proton + Nicotinamide adenine dinucleotide - reduced + 3-Oxoadipyl-CoA  (cytosol)
   Genes: (unknown gene and C4N14_RS07085) or C4N14_RS07085

90. beta-ketoacyl-ACP synthase (KAS14), EC 2.3.1.41
   Acetyl-ACP + proton + Malonyl-[acyl-carrier protein] → acyl carrier protein + Acetoacetyl-ACP + Carbon dioxide  (cytosol)
   Genes: (C4N14_RS04140 and C4N14_RS04125) or WP_005903642.1

91. 3-oxoacyl-[acyl-carrier-protein] reductase (n-C4:0) (3OAR40), EC 1.1.1.100
   Acetoacetyl-ACP + proton + Nicotinamide adenine dinucleotide phosphate - reduced ⇌ (3R)-3-Hydroxyacyl-[acyl-carrier protein] + Nicotinamide adenine dinucleotide phosphate  (cytosol)
   Genes: (C4N14_RS07690 or C4N14_RS04480 or C4N14_RS09770) or WP_005903641.1 or WP_005903642.1

92. 3-hydroxyacyl-[acyl-carrier-protein] dehydratase (n-C4:0) (3HAD40), EC 4.2.1.59
   (3R)-3-Hydroxyacyl-[acyl-carrier protein] → But-2-enoyl-[acyl-carrier protein] + Water  (cytosol)

93. enoyl-[acyl-carrier-protein] reductase (NADH) (n-C4:0) (EAR40x), EC 1.3.1.9
   But-2-enoyl-[acyl-carrier protein] + proton + Nicotinamide adenine dinucleotide - reduced → Butyryl-ACP (n-C4:0ACP) + Nicotinamide adenine dinucleotide  (cytosol)
   Genes: WP_005903642.1

94. 3-oxoacyl-[acyl-carrier-protein] synthase (n-C6:0) (3OAS60), EC 2.3.1.41
   Butyryl-ACP (n-C4:0ACP) + proton + Malonyl-[acyl-carrier protein] → 3-Oxohexanoyl-[acyl-carrier protein] + acyl carrier protein + Carbon dioxide  (cytosol)
   Genes: (C4N14_RS04140 and C4N14_RS04125) or WP_005903642.1

95. 3-oxoacyl-[acyl-carrier-protein] reductase (n-C6:0) (3OAR60), EC 1.1.1.100
   3-Oxohexanoyl-[acyl-carrier protein] + proton + Nicotinamide adenine dinucleotide phosphate - reduced ⇌ (R)-3-Hydroxyhexanoyl-[acyl-carrier protein] + Nicotinamide adenine dinucleotide phosphate  (cytosol)
   Genes: (C4N14_RS04480 or C4N14_RS09770 or C4N14_RS07690) or WP_005903641.1 or WP_005903642.1

96. 3-hydroxyacyl-[acyl-carrier-protein] dehydratase (n-C6:0) (3HAD60), EC 4.2.1.59
   (R)-3-Hydroxyhexanoyl-[acyl-carrier protein] → Water + trans-Hex-2-enoyl-[acyl-carrier protein]  (cytosol)
   Genes: WP_005903642.1

97. enoyl-[acyl-carrier-protein] reductase (NADH) (n-C6:0) (EAR60x), EC 1.3.1.9
   proton + Nicotinamide adenine dinucleotide - reduced + trans-Hex-2-enoyl-[acyl-carrier protein] → Hexanoyl-ACP (n-C6:0ACP) + Nicotinamide adenine dinucleotide  (cytosol)
   Genes: WP_005903642.1

98. 3-oxoacyl-[acyl-carrier-protein] synthase (n-C8:0) (3OAS80), EC 2.3.1.41
   proton + Hexanoyl-ACP (n-C6:0ACP) + Malonyl-[acyl-carrier protein] → 3-Oxooctanoyl-[acyl-carrier protein] + acyl carrier protein + Carbon dioxide  (cytosol)
   Genes: (C4N14_RS04140 and C4N14_RS04125) or WP_005903642.1

99. 3-oxoacyl-[acyl-carrier-protein] reductase (n-C8:0) (3OAR80), EC 1.1.1.100
   3-Oxooctanoyl-[acyl-carrier protein] + proton + Nicotinamide adenine dinucleotide phosphate - reduced ⇌ (R)-3-Hydroxyoctanoyl-[acyl-carrier protein] + Nicotinamide adenine dinucleotide phosphate  (cytosol)
   Genes: (C4N14_RS04480 or C4N14_RS09770 or C4N14_RS07690) or WP_005903641.1 or WP_005903642.1

100. 3-hydroxyacyl-[acyl-carrier-protein] dehydratase (n-C8:0) (3HAD80), EC 4.2.1.59
   (R)-3-Hydroxyoctanoyl-[acyl-carrier protein] → Water + trans-Oct-2-enoyl-[acyl-carrier protein]  (cytosol)
   Genes: WP_005903642.1

101. enoyl-[acyl-carrier-protein] reductase (NADH) (n-C8:0) (EAR80x), EC 1.3.1.9
   proton + Nicotinamide adenine dinucleotide - reduced + trans-Oct-2-enoyl-[acyl-carrier protein] → Nicotinamide adenine dinucleotide + Octanoyl-ACP (n-C8:0ACP)  (cytosol)
   Genes: WP_005903642.1

102. 3-oxoacyl-[acyl-carrier-protein] synthase (n-C10:0) (3OAS100), EC 2.3.1.41
   proton + Malonyl-[acyl-carrier protein] + Octanoyl-ACP (n-C8:0ACP) → 3-Oxodecanoyl-[acyl-carrier protein] + acyl carrier protein + Carbon dioxide  (cytosol)
   Genes: (C4N14_RS04140 and C4N14_RS04125) or WP_005903642.1

103. 3-oxoacyl-[acyl-carrier-protein] reductase (n-C10:0) (3OAR100), EC 1.1.1.100
   3-Oxodecanoyl-[acyl-carrier protein] + proton + Nicotinamide adenine dinucleotide phosphate - reduced ⇌ (R)-3-Hydroxydecanoyl-[acyl-carrier protein] + Nicotinamide adenine dinucleotide phosphate  (cytosol)
   Genes: (C4N14_RS09770 or C4N14_RS04480 or C4N14_RS07690) or WP_005903641.1 or WP_005903642.1

104. 3-hydroxyacyl-[acyl-carrier-protein] dehydratase (n-C10:0) (3HAD100), EC 4.2.1.59
   (R)-3-Hydroxydecanoyl-[acyl-carrier protein] → Water + trans-Dec-2-enoyl-[acyl-carrier protein]  (cytosol)
   Genes: WP_005903642.1

105. enoyl-[acyl-carrier-protein] reductase (NADH) (n-C10:0) (EAR100x), EC 1.3.1.9
   proton + Nicotinamide adenine dinucleotide - reduced + trans-Dec-2-enoyl-[acyl-carrier protein] → Decanoyl-ACP (n-C10:0ACP) + Nicotinamide adenine dinucleotide  (cytosol)
   Genes: WP_005903642.1

106. 3-oxoacyl-[acyl-carrier-protein] synthase (n-C12:0) (3OAS120), EC 2.3.1.41
   Decanoyl-ACP (n-C10:0ACP) + proton + Malonyl-[acyl-carrier protein] → 3-Oxododecanoyl-[acyl-carrier protein] + acyl carrier protein + Carbon dioxide  (cytosol)
   Genes: (C4N14_RS04125 and C4N14_RS04140) or WP_005903642.1

107. 3-oxoacyl-[acyl-carrier-protein] reductase (n-C12:0) (3OAR120), EC 1.1.1.100
   3-Oxododecanoyl-[acyl-carrier protein] + proton + Nicotinamide adenine dinucleotide phosphate - reduced ⇌ (R)-3-Hydroxydodecanoyl-[acyl-carrier protein] + Nicotinamide adenine dinucleotide phosphate  (cytosol)
   Genes: (C4N14_RS09770 or C4N14_RS04480 or C4N14_RS07690) or WP_005903641.1 or WP_005903642.1

108. 3-hydroxyacyl-[acyl-carrier-protein] dehydratase (n-C12:0) (3HAD120), EC 4.2.1.59
   (R)-3-Hydroxydodecanoyl-[acyl-carrier protein] → Water + trans-Dodec-2-enoyl-[acyl-carrier protein]  (cytosol)
   Genes: WP_005903642.1

109. enoyl-[acyl-carrier-protein] reductase (NADH) (n-C12:0) (EAR120x), EC 1.3.1.9
   proton + Nicotinamide adenine dinucleotide - reduced + trans-Dodec-2-enoyl-[acyl-carrier protein] → Dodecanoyl-ACP (n-C12:0ACP) + Nicotinamide adenine dinucleotide  (cytosol)
   Genes: WP_005903642.1

110. 3-oxoacyl-[acyl-carrier-protein] synthase (n-C14:0) (3OAS140), EC 2.3.1.41
   Dodecanoyl-ACP (n-C12:0ACP) + proton + Malonyl-[acyl-carrier protein] → 3-Oxotetradecanoyl-[acyl-carrier protein] + acyl carrier protein + Carbon dioxide  (cytosol)
   Genes: (C4N14_RS04125 and C4N14_RS04140) or WP_005903642.1

111. 3-oxoacyl-[acyl-carrier-protein] reductase (n-C14:0) (3OAR140), EC 1.1.1.100
   3-Oxotetradecanoyl-[acyl-carrier protein] + proton + Nicotinamide adenine dinucleotide phosphate - reduced ⇌ (R)-3-Hydroxytetradecanoyl-[acyl-carrier protein] + Nicotinamide adenine dinucleotide phosphate  (cytosol)
   Genes: (C4N14_RS09770 or C4N14_RS04480 or C4N14_RS07690) or WP_005903641.1 or WP_005903642.1

112. 3-hydroxyacyl-[acyl-carrier-protein] dehydratase (n-C14:0) (3HAD140), EC 4.2.1.59
   (R)-3-Hydroxytetradecanoyl-[acyl-carrier protein] → Water + trans-Tetradec-2-enoyl-[acyl-carrier protein]  (cytosol)
   Genes: WP_005903642.1

113. enoyl-[acyl-carrier-protein] reductase (NADH) (n-C14:0) (EAR140x), EC 1.3.1.9
   proton + Nicotinamide adenine dinucleotide - reduced + trans-Tetradec-2-enoyl-[acyl-carrier protein] → Myristoyl-ACP (n-C14:0ACP) + Nicotinamide adenine dinucleotide  (cytosol)
   Genes: WP_005903642.1

114. 3-oxoacyl-[acyl-carrier-protein] synthase (n-C16:0) (3OAS160), EC 2.3.1.41
   proton + Malonyl-[acyl-carrier protein] + Myristoyl-ACP (n-C14:0ACP) → 3-Oxohexadecanoyl-[acyl-carrier protein] + acyl carrier protein + Carbon dioxide  (cytosol)
   Genes: (C4N14_RS04125 and C4N14_RS04140) or WP_005903642.1

115. 3-oxoacyl-[acyl-carrier-protein] reductase (n-C16:0) (3OAR160), EC 1.1.1.100
   3-Oxohexadecanoyl-[acyl-carrier protein] + proton + Nicotinamide adenine dinucleotide phosphate - reduced ⇌ R-3-hydroxypalmitoyl-[acyl-carrier protein] + Nicotinamide adenine dinucleotide phosphate  (cytosol)
   Genes: (C4N14_RS07690 or C4N14_RS09770 or C4N14_RS04480) or WP_005903641.1 or WP_005903642.1

116. 3-hydroxyacyl-[acyl-carrier-protein] dehydratase (n-C16:0) (3HAD160), EC 4.2.1.59
   R-3-hydroxypalmitoyl-[acyl-carrier protein] → Water + trans-Hexadec-2-enoyl-[acyl-carrier protein]  (cytosol)
   Genes: WP_005903642.1

117. enoyl-[acyl-carrier-protein] reductase (NADH) (n-C16:0) (EAR160x), EC 1.3.1.9
   proton + Nicotinamide adenine dinucleotide - reduced + trans-Hexadec-2-enoyl-[acyl-carrier protein] → Nicotinamide adenine dinucleotide + Palmitoyl-ACP (n-C16:0ACP)  (cytosol)
   Genes: WP_005903642.1

118. 3-oxoacyl-[acyl-carrier-protein] synthase (n-C18:0) (3OAS180), EC 2.3.1.41
   proton + Malonyl-[acyl-carrier protein] + Palmitoyl-ACP (n-C16:0ACP) → 3-Oxooctadecanoyl-[acyl-carrier protein] + acyl carrier protein + Carbon dioxide  (cytosol)
   Genes: C4N14_RS04140 and C4N14_RS04125

119. 3-oxoacyl-[acyl-carrier-protein] reductase (n-C18:0) (3OAR180), EC 1.1.1.100
   3-Oxooctadecanoyl-[acyl-carrier protein] + proton + Nicotinamide adenine dinucleotide phosphate - reduced ⇌ (R)-3-Hydroxyoctadecanoyl-[acyl-carrier protein] + Nicotinamide adenine dinucleotide phosphate  (cytosol)
   Genes: C4N14_RS07690 or C4N14_RS04480 or C4N14_RS09770

120. 3-hydroxyacyl-[acyl-carrier-protein] dehydratase (n-C18:0) (3HAD180), EC 4.2.1.59
   (R)-3-Hydroxyoctadecanoyl-[acyl-carrier protein] → Water + trans-octadec-2-enoyl-[acyl-carrier protein]  (cytosol)

121. enoyl-[acyl-carrier-protein] reductase (NADH) (n-C18:0) (EAR180x), EC 1.3.1.9
   proton + Nicotinamide adenine dinucleotide - reduced + trans-octadec-2-enoyl-[acyl-carrier protein] → Nicotinamide adenine dinucleotide + Octadecanoyl-ACP (n-C18:0ACP)  (cytosol)

122. Fatty Acid Synthase Polyunsaturated Fatty Acid Biosynthesis (r1314), EC 2.3.1.85
   3-Oxostearoyl-ACP + proton + Nicotinamide adenine dinucleotide phosphate - reduced → 3-Hydroxystearoyl-ACP + Nicotinamide adenine dinucleotide phosphate  (cytosol)
   Genes: WP_005903641.1

Genes: WP_005903642.1, C4N14_RS09770, C4N14_RS04480, C4N14_RS07690, WP_005903641.1, C4N14_RS04140, C4N14_RS04125, WP_005903503.1, WP_005901833.1, C4N14_RS04730, C4N14_RS07080, WP_005902866.1, C4N14_RS07085